Pathway: Sphingolipid metabolism - Paenibacillus sp. lzh-N1
KEGG pathway plzh00600
Organism: Paenibacillus sp. lzh-N1 (Prokaryotes > Bacteria > Bacilli > Paenibacillus)
The steps and any description are KEGG's general ones. This genome's genes are matched to them by orthology.
Only part of this genome's gene assignments is listed here.
Class: Metabolism > Lipid metabolism

Reactions
  Digalactosylceramide => Galactosylceramide. Digalactosylceramide + H2O <=> Galactosylceramide + D-Galactose (R04019, EC 3.2.1.22). Catalysed by alpha-galactosidase: C0638_20230, C0638_21040.
  alpha-D-Galactosyl-(1->4)-beta-D-galactosyl-(1->4)-beta-D-glucosyl-(1<->1)-ceramide => Lactosylceramide. alpha-D-Galactosyl-(1->4)-beta-D-galactosyl-(1->4)-beta-D-glucosyl-(1<->1)-ceramide + H2O <=> D-Galactose + Lactosylceramide (R03618, EC 3.2.1.22). Catalysed by alpha-galactosidase: C0638_20230, C0638_21040.
